One subsystem of Cryptococcus_gattii_nt_10_gca_000935105.Cryp_gatt_NT-10_V1-O--161.4899768061569 (zoey-rw/soil_microbe_GEMs), a genome-scale metabolic model of Cryptococcus gattii: 3 reactions.
The model file names no subsystems; reactions are grouped by the subsystem or pathway that their identifiers have in BiGG, VMH, KEGG or MetaCyc, so a group may be only a fragment of its pathway.

- D-galactopyranose + glycerol ⇌ 3-beta-D-galactosyl-sn-glycerol + water in the cytosol. Galactosylglycerol galactohydrolase (3.2.1.22), no gene assigned.
- myo-Inositol + D-galactopyranose ⇌ alpha-D-galactosyl-(1->3)-1D-myo-inositol + water in the cytosol. 1-D-Galactosyl-myo-inositol galactohydrolase (3.2.1.22), no gene assigned.
- D-mannose + D-galactopyranose ⇌ epimelibiose + water in the cytosol. Epimelibiose galactohydrolase (3.2.1.22), no gene assigned.

Subsystem: Galactose metabolism